One subsystem of AGORA2 Escherichia coli MP021017 1, a genome-scale metabolic model of Escherichia coli MP021017 1, version 2.01: 23 reactions and 21 genes.

- 2 ATP + L-glutamine + H2O + Bicarbonate -> 2 ADP + Carbamoyl phosphate + L-glutamate + 2 H+ + phosphate in the cytosol. Carbamoyl-Phosphate Synthase (Glutamine-Hydrolysing) (EC 6.3.5.5), encoded by 1116057.3.235_4.peg or 1116057.3.236_1.peg. Rhea 18636; KEGG R00575; MetaNetX MNXR96485.
- L-aspartate + Carbamoyl phosphate -> N-Carbamoyl-L-aspartate + H+ + phosphate in the cytosol. aspartate carbamoyltransferase (EC 2.1.3.2), encoded by 1116057.3.5016_5.peg. Rhea 20016; KEGG R01397; MetaNetX MNXR96080.
- (S)-dihydroorotate + H2O <-> N-Carbamoyl-L-aspartate + H+ in the cytosol. Dihydroorotase (EC 3.5.2.3), encoded by 1116057.3.1305_6.peg. Rhea 24299; KEGG R01993; MetaNetX MNXR97428.
- ATP + L-glutamine + H2O + UTP -> ADP + CTP + L-glutamate + 2 H+ + phosphate in the cytosol. CTP Synthase (Glutamine) (EC 6.3.4.2), encoded by 1116057.3.3382_19.peg. Rhea 26429; KEGG R00573; MetaNetX MNXR96945.
- (S)-dihydroorotate + Ubiquinone-8 -> Orotate + Ubiquinol-8 in the cytosol. dihydoorotic acid dehydrogenase (quinone8) (EC 1.3.5.2), encoded by 1116057.3.1117_12.peg. MetaNetX MNXR68704.
- Orotate + 5-Phospho-alpha-D-ribose 1-diphosphate -> Orotidine 5-phosphate + Diphosphate in the cytosol. Orotidine-5-phosphate pyrophosphate phosphoribosyltransferase (EC 2.4.2.10), encoded by 1116057.3.4309_13.peg. MetaNetX MNXR69599.
- H+ + Orotidine 5-phosphate -> CO2 + UMP in the cytosol. Orotidine-5-Phosphate Decarboxylase (EC 4.1.1.23), encoded by 1116057.3.1506_14.peg. Rhea 11599; KEGG R00965; MetaNetX MNXR102190.
- (S)-dihydroorotate + Menaquinone 8 -> Menaquinol 8 + Orotate in the cytosol. dihydroorotic acid (menaquinone-8) (EC 1.3.5.2), encoded by 1116057.3.1117_12.peg. MetaNetX MNXR26702.
- ATP + Uridine -> ADP + H+ + UMP in the cytosol. Uridine Kinase (ATP:Uridine) (EC 2.7.1.213, 2.7.1.48), encoded by ECMP0210171_RS12790 or WP_001295424.1 or (ECMP0210171_RS17175 or WP_001685426.1). KEGG R00964; MetaNetX MNXR105162.
- Cytidine + dCTP -> CMP + dCDP + H+ in the cytosol. cytidine kinase (dCTP:Cytidine) (EC 2.7.1.48), encoded by ECMP0210171_RS12790 or (WP_001685426.1 or ECMP0210171_RS17175). MetaNetX MNXR73903.
- Cytidine + dUTP -> CMP + dUDP + H+ in the cytosol. cytidine kinase (dUTP:Cytidine) (EC 2.7.1.48), encoded by ECMP0210171_RS12790 or (ECMP0210171_RS17175 or WP_001685426.1). MetaNetX MNXR73904.
- Cytidine + dATP -> CMP + dADP + H+ in the cytosol. cytidine kinase (dATP:Cytidine) (EC 2.7.1.48), encoded by ECMP0210171_RS12790 or (WP_001685426.1 or ECMP0210171_RS17175). MetaNetX MNXR59265.
- Cytidine + dGTP -> CMP + dGDP + H+ in the cytosol. cytidine kinase (dGTP:Cytidine) (EC 2.7.1.48), encoded by ECMP0210171_RS12790 or (ECMP0210171_RS17175 or WP_001685426.1). MetaNetX MNXR73843.
- Cytidine + dTTP -> CMP + dTDP + H+ in the cytosol. cytidine kinase (dTTP:Cytidine) (EC 2.7.1.48), encoded by ECMP0210171_RS12790 or (WP_001685426.1 or ECMP0210171_RS17175). MetaNetX MNXR73844.
- GTP + Uridine -> GDP + H+ + UMP in the cytosol. uridine kinase (GTP:Uridine) (EC 2.7.1.48), encoded by ECMP0210171_RS12790 or WP_001295424.1 or (WP_001685426.1 or ECMP0210171_RS17175). KEGG R00968; MetaNetX MNXR105163.
- ITP(3-) + Uridine -> H+ + IDP(3-) + UMP in the cytosol. uridine kinase (ITP:Uridine) (EC 2.7.1.48), encoded by ECMP0210171_RS12790 or WP_001295424.1 or (ECMP0210171_RS17175 or WP_001685426.1). KEGG R00970; MetaNetX MNXR105164.
- Uridine + UTP -> H+ + UDP + UMP in the cytosol. uridine kinase (UTP:Uridine) (EC 2.7.1.48), encoded by ECMP0210171_RS12790 or (ECMP0210171_RS17175 or WP_001685426.1). MetaNetX MNXR73712.
- dCTP + Uridine -> dCDP + H+ + UMP in the cytosol. uridine kinase (dCTP:Uridine) (EC 2.7.1.48), encoded by ECMP0210171_RS12790 or (ECMP0210171_RS17175 or WP_001685426.1). MetaNetX MNXR73895.
- dUTP + Uridine -> dUDP + H+ + UMP in the cytosol. uridine kinase (dUTP:Uridine) (EC 2.7.1.48), encoded by ECMP0210171_RS12790 or (ECMP0210171_RS17175 or WP_001685426.1). MetaNetX MNXR73896.
- dATP + Uridine -> dADP + H+ + UMP in the cytosol. uridine kinase (dATP:Uridine) (EC 2.7.1.48), encoded by ECMP0210171_RS12790 or (ECMP0210171_RS17175 or WP_001685426.1). MetaNetX MNXR59266.
- dGTP + Uridine -> dGDP + H+ + UMP in the cytosol. uridine kinase (dGTP:Uridine) (EC 2.7.1.48), encoded by ECMP0210171_RS12790 or (WP_001685426.1 or ECMP0210171_RS17175). MetaNetX MNXR73814.
- dTTP + Uridine -> dTDP + H+ + UMP in the cytosol. uridine kinase (dTTP:Uridine) (EC 2.7.1.48), encoded by ECMP0210171_RS12790 or (ECMP0210171_RS17175 or WP_001685426.1). MetaNetX MNXR73845.
- alpha-D-Ribose 5-phosphate + uracil <-> H2O + Pseudouridine 5-phosphate in the cytosol. yUMP synthetase (EC 4.2.1.70), encoded by (ECMP0210171_RS19150 and ECMP0210171_RS14090) or ((WP_001685346.1 or ECMP0210171_RS15965) and ECMP0210171_RS06950 and ECMP0210171_RS07495 and ECMP0210171_RS13410 and ECMP0210171_RS06685 and ECMP0210171_RS01325). MetaNetX MNXR70083.

Genes: 1116057.3.5016_5.peg, 1116057.3.235_4.peg, 1116057.3.236_1.peg, 1116057.3.3382_19.peg, 1116057.3.1117_12.peg, 1116057.3.1305_6.peg, 1116057.3.1506_14.peg, 1116057.3.4309_13.peg, ECMP0210171_RS12790, WP_001295424.1, ECMP0210171_RS17175, WP_001685426.1, ECMP0210171_RS19150, ECMP0210171_RS14090, WP_001685346.1, ECMP0210171_RS15965, ECMP0210171_RS06950, ECMP0210171_RS07495, ECMP0210171_RS13410, ECMP0210171_RS06685, ECMP0210171_RS01325

Subsystem: Pyrimidine synthesis